Lactobacillus fermentum strain SNUV175 (Tjmoutinho/Lactobacillus): Anthocyanin biosynthesis
Organism: Limosilactobacillus fermentum
6 reactions and 1 gene.
The model file names no subsystems; reactions are grouped by the subsystem or pathway that their identifiers have in BiGG, VMH, KEGG or MetaCyc, so a group may be only a fragment of its pathway.

1. hydroxycinnamoyl-CoA:anthocyanidin 3,5-diglucoside 5-O-glucoside-6'''-O-hydroxycinnamoyltransferase, EC 2.3.1.153
   4-Coumaroyl-CoA + Pelargonin <-> CoA + Pelargonidin 3-O-beta-D-glucoside 5-O-(6-coumaroyl-beta-D-glucoside)  (cytosol)
   Genes: 1613_._127_._peg_._851

2. hydroxycinnamoyl-CoA:anthocyanidin 3,5-diglucoside 5-O-glucoside-6'''-O-hydroxycinnamoyltransferase, EC 2.3.1.153
   Caffeoyl-CoA + Cyanin <-> CoA + Cyanidin 3-glucoside 5-caffeoylglucoside  (cytosol)
   Genes: 1613_._127_._peg_._851

3. hydroxycinnamoyl-CoA:anthocyanidin 3,5-diglucoside 5-O-glucoside-6'''-O-hydroxycinnamoyltransferase, EC 2.3.1.153
   Caffeoyl-CoA + Delphin <-> CoA + Delphinidin 3-glucoside 5-caffoyl-glucoside  (cytosol)
   Genes: 1613_._127_._peg_._851

4. hydroxycinnamoyl-CoA:anthocyanidin 3,5-diglucoside 5-O-glucoside-6'''-O-hydroxycinnamoyltransferase, EC 2.3.1.153
   4-Coumaroyl-CoA + Delphin <-> CoA + Delphinidin 3-O-beta-D-glucoside 5-O-(6-coumaroyl-beta-D-glucoside)  (cytosol)
   Genes: 1613_._127_._peg_._851

5. hydroxycinnamoyl-CoA:anthocyanidin 3,5-diglucoside 5-O-glucoside-6'''-O-hydroxycinnamoyltransferase, EC 2.3.1.153
   Caffeoyl-CoA + Pelargonin <-> CoA + Pelargonidin 3-glucoside 5-caffeoylglucoside  (cytosol)
   Genes: 1613_._127_._peg_._851

6. hydroxycinnamoyl-CoA:anthocyanidin 3,5-diglucoside 5-O-glucoside-6'''-O-hydroxycinnamoyltransferase, EC 2.3.1.153
   4-Coumaroyl-CoA + Cyanin <-> CoA + Cyanidin 3-O-beta-D-glucoside 5-O-(6-coumaroyl-beta-D-glucoside)  (cytosol)
   Genes: 1613_._127_._peg_._851